One subsystem of AGORA2 Streptococcus pneumoniae 2009, a genome-scale metabolic model of Streptococcus pneumoniae 2009, version 2.01: 17 reactions and 22 genes.

1. S-adenosylhomocysteine nucleosidase reversible, EC 3.2.2.9
   S-Adenosyl-L-homocysteine + H2O ⇌ Adenine + S-Ribosyl-L-homocysteine  (cytosol)
   Genes: D058_RS22840 and D058_RS22840
   MetaNetX MNXR579

2. S-ribosylhomocysteine cleavage enzyme, EC 4.4.1.21
   S-Ribosyl-L-homocysteine → 4,5-dihydroxy-2,3-pentanedione + L-homocysteine  (cytosol)
   Genes: D058_RS13665
   MetaNetX MNXR4623

3. Cystathionine Beta-Synthase, EC 4.2.1.22
   L-homocysteine + L-serine → L-cystathionine + H2O  (cytosol)
   Genes: 1239791.3.584_5.peg
   Rhea 10115; KEGG R01290; MetaNetX MNXR97019

4. cystathionine b-lyase, EC 4.4.1.8
   L-cystathionine + H2O → L-homocysteine + Ammonium + Pyruvate  (cytosol)
   Genes: 1239791.3.313_18.peg
   MetaNetX MNXR93712

5. 5 methyltetrahydropteroyltriglutamate homocysteine S methyltransferase, EC 2.1.1.14
   5 Methyltetrahydropteroyltri L glutamate + L-homocysteine → L-methionine + Tetrahydropteroyltri L glutamate  (cytosol)
   Genes: 1239791.3.846_18.peg or 1239791.3.847_18.peg
   MetaNetX MNXR7613

6. Methionine Adenosyltransferase, EC 2.5.1.6
   ATP + H2O + L-methionine → S-Adenosyl-L-methionine + phosphate + Diphosphate  (cytosol)
   Genes: D058_RS21975
   Rhea 21083; KEGG R00177; MetaNetX MNXR101407

7. L-methionine-S-oxide reductase, reversible, EC 1.8.4.13, 1.8.4.14
   L-Methionine Sulfoxide + Reduced thioredoxin ⇌ H2O + L-methionine + Oxidized thioredoxin  (cytosol)
   Genes: D058_RS19815 or D058_RS0112045
   MetaNetX MNXR83306

8. cysteine synthase (Thiosulfate), EC 2.5.1.47
   O-Acetyl-L-serine + Reduced thioredoxin + thiosulfate(2-) ⇌ Acetate + L-cysteine + H+ + Sulfite + Oxidized thioredoxin  (cytosol)
   Genes: D058_RS15925
   MetaNetX MNXR82091

9. Cysteine Desulfhydrase, EC 4.4.1.1
   L-cysteine + H2O → Hydrogen sulfide + Ammonium + Pyruvate  (cytosol)
   Genes: D058_RS14685
   MetaNetX MNXR82085

10. O-acetylhomoserine (thiol)-lyase, EC 2.5.1.49
   O-Acetyl-L-homoserine + Hydrogen sulfide → Acetate + H+ + L-homocysteine  (cytosol)
   Genes: 1239791.3.215.peg
   MetaNetX MNXR30666

11. cysteine synthase, EC 2.5.1.47
   O-Acetyl-L-serine + Hydrogen sulfide → Acetate + L-cysteine + H+  (cytosol)
   Genes: 1239791.3.584_5.peg
   MetaNetX MNXR30965

12. O-Acetyl-L-homoserine succinate-lyase (adding cysteine), EC 2.5.1.48
   O-Acetyl-L-homoserine + L-cysteine → Acetate + L-cystathionine + H+  (cytosol)
   Genes: 1239791.3.1245.peg
   MetaNetX MNXR79604

13. O-succinylhomoserine lyase reversible, EC 4.2.99.9
   L-cysteine + O-Succinyl-L-homoserine ⇌ L-cystathionine + H+ + Succinate  (cytosol)
   Genes: D058_RS18855
   MetaNetX MNXR15065

14. O-succinylhomoserine lyase (elimination), reversible, EC 4.2.99.9
   H2O + O-Succinyl-L-homoserine ⇌ 2-Oxobutanoate + H+ + Ammonium + Succinate  (cytosol)
   Genes: D058_RS18855
   MetaNetX MNXR84197

15. homoserine O-succinyltransferase, EC 2.3.1.46
   L-homoserine + Succinyl-CoA → CoA + O-Succinyl-L-homoserine  (cytosol)
   Genes: 1239791.3.101.peg or 1239791.3.102.peg
   MetaNetX MNXR3051

16. Serine acetyltransferase (EC 2.3.1.30)
   Acetyl-CoA + L-serine → O-Acetyl-L-serine + CoA  (cytosol)
   Genes: 1239791.3.1407_3.peg or 1239791.3.850_1.peg or 1239791.3.851_1.peg or 1239791.3.941_4.peg
   MetaNetX MNXR4808

17. L-Serine Ammonia-Lyase Ec:4.3.1.17
   L-serine → Ammonium + Pyruvate  (cytosol)
   Genes: D058_RS22630 and D058_RS22635
   MetaNetX MNXR84190

Genes: D058_RS22840, 1239791.3.215.peg, D058_RS14685, 1239791.3.584_5.peg, D058_RS15925, 1239791.3.313_18.peg, 1239791.3.101.peg, 1239791.3.102.peg, D058_RS21975, 1239791.3.1245.peg, D058_RS19815, D058_RS0112045, 1239791.3.846_18.peg, 1239791.3.847_18.peg, D058_RS13665, 1239791.3.1407_3.peg, 1239791.3.850_1.peg, 1239791.3.851_1.peg, 1239791.3.941_4.peg, D058_RS18855, D058_RS22630, D058_RS22635

Subsystem: Methionine and cysteine metabolism